A KEGG organism pathway
Organism: Sphingopyxis sp. FD7 (Prokaryotes > Bacteria > Alphaproteobacteria > Sphingopyxis)
Derived from the reference map by orthology, which does not show that the pathway is active here.
Only part of this genome's gene assignments is listed here. (part 1 of 6)

[Reaction sequence 1 (genes listed for only part of it)]
1) Acetyl-[acyl-carrier protein] + Malonyl-[acyl-carrier protein] <=> Acetoacetyl-[acp]. Acetyl-[acyl-carrier protein] + Malonyl-[acyl-carrier protein] <=> Acetoacetyl-[acp] + CO2 + Acyl-carrier protein (R04355, EC 2.3.1.179). Catalysed by 3-oxoacyl-[acyl-carrier-protein] synthase II: SPYCA_2385.
2) Acetoacetyl-[acp] <=> (3R)-3-Hydroxybutanoyl-[acyl-carrier protein]. Reaction R04533.
3) (3R)-3-Hydroxybutanoyl-[acyl-carrier protein] <=> But-2-enoyl-[acyl-carrier protein]. (3R)-3-Hydroxybutanoyl-[acyl-carrier protein] <=> But-2-enoyl-[acyl-carrier protein] + H2O (R04428, EC 4.2.1.59). Catalysed by 3-hydroxyacyl-[acyl-carrier-protein] dehydratase: SPYCA_0572.
4) But-2-enoyl-[acyl-carrier protein] <=> Butyryl-[acp]. Butyryl-[acp] + NAD+ <=> But-2-enoyl-[acyl-carrier protein] + NADH + H+ (R04429, EC 1.3.1.9). Catalysed by enoyl-[acyl-carrier protein] reductase I: SPYCA_2113; enoyl-[acyl-carrier protein] reductase II: SPYCA_0429. Alternatively: Butyryl-[acp] + NADP+ <=> But-2-enoyl-[acyl-carrier protein] + NADPH + H+ (R04430, EC 1.3.1.10). Catalysed by enoyl-[acyl-carrier protein] reductase I: SPYCA_2113.
5) Butyryl-[acp] + Malonyl-[acyl-carrier protein] <=> 3-Oxohexanoyl-[acp]. Butyryl-[acp] + Malonyl-[acyl-carrier protein] <=> 3-Oxohexanoyl-[acp] + CO2 + Acyl-carrier protein (R04952, EC 2.3.1.179). Catalysed by 3-oxoacyl-[acyl-carrier-protein] synthase II: SPYCA_2385.
6) 3-Oxohexanoyl-[acp] <=> (3R)-3-Hydroxyhexanoyl-[acyl-carrier protein]. Reaction R04953.
7) (3R)-3-Hydroxyhexanoyl-[acyl-carrier protein] <=> trans-Hex-2-enoyl-[acp]. (3R)-3-Hydroxyhexanoyl-[acyl-carrier protein] <=> trans-Hex-2-enoyl-[acp] + H2O (R04954, EC 4.2.1.59). Catalysed by 3-hydroxyacyl-[acyl-carrier-protein] dehydratase: SPYCA_0572.
8) trans-Hex-2-enoyl-[acp] <=> Hexanoyl-[acp]. Hexanoyl-[acp] + NAD+ <=> trans-Hex-2-enoyl-[acp] + NADH + H+ (R04955, EC 1.3.1.9). Catalysed by enoyl-[acyl-carrier protein] reductase I: SPYCA_2113; enoyl-[acyl-carrier protein] reductase II: SPYCA_0429. Alternatively: Hexanoyl-[acp] + NADP+ <=> trans-Hex-2-enoyl-[acp] + NADPH + H+ (R04956, EC 1.3.1.10). Catalysed by enoyl-[acyl-carrier protein] reductase I: SPYCA_2113.
9) Hexanoyl-[acp] + Malonyl-[acyl-carrier protein] <=> 3-Oxooctanoyl-[acp]. Hexanoyl-[acp] + Malonyl-[acyl-carrier protein] <=> 3-Oxooctanoyl-[acp] + CO2 + Acyl-carrier protein (R04957, EC 2.3.1.179). Catalysed by 3-oxoacyl-[acyl-carrier-protein] synthase II: SPYCA_2385.
10) 3-Oxooctanoyl-[acp] <=> (3R)-3-Hydroxyoctanoyl-[acyl-carrier protein]. Reaction R04536.
11) (3R)-3-Hydroxyoctanoyl-[acyl-carrier protein] <=> trans-Oct-2-enoyl-[acp]. (3R)-3-Hydroxyoctanoyl-[acyl-carrier protein] <=> trans-Oct-2-enoyl-[acp] + H2O (R04537, EC 4.2.1.59). Catalysed by 3-hydroxyacyl-[acyl-carrier-protein] dehydratase: SPYCA_0572.
12) trans-Oct-2-enoyl-[acp] <=> Octanoyl-[acp]. Octanoyl-[acp] + NAD+ <=> trans-Oct-2-enoyl-[acp] + NADH + H+ (R04958, EC 1.3.1.9). Catalysed by enoyl-[acyl-carrier protein] reductase I: SPYCA_2113; enoyl-[acyl-carrier protein] reductase II: SPYCA_0429. Alternatively: Octanoyl-[acp] + NADP+ <=> trans-Oct-2-enoyl-[acp] + NADPH + H+ (R04959, EC 1.3.1.10). Catalysed by enoyl-[acyl-carrier protein] reductase I: SPYCA_2113.
13) Octanoyl-[acp] + Malonyl-[acyl-carrier protein] <=> 3-Oxodecanoyl-[acp]. Octanoyl-[acp] + Malonyl-[acyl-carrier protein] <=> 3-Oxodecanoyl-[acp] + CO2 + Acyl-carrier protein (R04960, EC 2.3.1.179). Catalysed by 3-oxoacyl-[acyl-carrier-protein] synthase II: SPYCA_2385.
14) 3-Oxodecanoyl-[acp] <=> (3R)-3-Hydroxydecanoyl-[acyl-carrier protein]. Reaction R04534.
15) (3R)-3-Hydroxydecanoyl-[acyl-carrier protein] <=> trans-Dec-2-enoyl-[acp]. (3R)-3-Hydroxydecanoyl-[acyl-carrier protein] <=> trans-Dec-2-enoyl-[acp] + H2O (R04535, EC 4.2.1.59). Catalysed by 3-hydroxyacyl-[acyl-carrier-protein] dehydratase: SPYCA_0572.
16) trans-Dec-2-enoyl-[acp] <=> Decanoyl-[acp]. Decanoyl-[acp] + NAD+ <=> trans-Dec-2-enoyl-[acp] + NADH + H+ (R04961, EC 1.3.1.9). Catalysed by enoyl-[acyl-carrier protein] reductase I: SPYCA_2113; enoyl-[acyl-carrier protein] reductase II: SPYCA_0429. Alternatively: Decanoyl-[acp] + NADP+ <=> trans-Dec-2-enoyl-[acp] + NADPH + H+ (R04962, EC 1.3.1.10). Catalysed by enoyl-[acyl-carrier protein] reductase I: SPYCA_2113.
17) Decanoyl-[acp] + Malonyl-[acyl-carrier protein] <=> 3-Oxododecanoyl-[acp]. Decanoyl-[acp] + Malonyl-[acyl-carrier protein] <=> 3-Oxododecanoyl-[acp] + CO2 + Acyl-carrier protein (R04963, EC 2.3.1.179). Catalysed by 3-oxoacyl-[acyl-carrier-protein] synthase II: SPYCA_2385.
18) 3-Oxododecanoyl-[acp] <=> (3R)-3-Hydroxydodecanoyl-[acyl-carrier protein]. Reaction R04964.
19) (3R)-3-Hydroxydodecanoyl-[acyl-carrier protein] <=> trans-Dodec-2-enoyl-[acp]. (3R)-3-Hydroxydodecanoyl-[acyl-carrier protein] <=> trans-Dodec-2-enoyl-[acp] + H2O (R04965, EC 4.2.1.59). Catalysed by 3-hydroxyacyl-[acyl-carrier-protein] dehydratase: SPYCA_0572.
20) trans-Dodec-2-enoyl-[acp] <=> Dodecanoyl-[acyl-carrier protein]. Dodecanoyl-[acyl-carrier protein] + NAD+ <=> trans-Dodec-2-enoyl-[acp] + NADH + H+ (R04724, EC 1.3.1.9). Catalysed by enoyl-[acyl-carrier protein] reductase I: SPYCA_2113; enoyl-[acyl-carrier protein] reductase II: SPYCA_0429. Alternatively: Dodecanoyl-[acyl-carrier protein] + NADP+ <=> trans-Dodec-2-enoyl-[acp] + NADPH + H+ (R04725, EC 1.3.1.10). Catalysed by enoyl-[acyl-carrier protein] reductase I: SPYCA_2113.
21) Dodecanoyl-[acyl-carrier protein] + Malonyl-[acyl-carrier protein] <=> 3-Oxotetradecanoyl-[acp]. Dodecanoyl-[acyl-carrier protein] + Malonyl-[acyl-carrier protein] <=> 3-Oxotetradecanoyl-[acp] + CO2 + Acyl-carrier protein (R04726, EC 2.3.1.179). Catalysed by 3-oxoacyl-[acyl-carrier-protein] synthase II: SPYCA_2385.
22) 3-Oxotetradecanoyl-[acp] <=> (3R)-3-Hydroxytetradecanoyl-[acyl-carrier protein]. Reaction R04566.
23) (3R)-3-Hydroxytetradecanoyl-[acyl-carrier protein] <=> trans-Tetradec-2-enoyl-[acp]. (3R)-3-Hydroxytetradecanoyl-[acyl-carrier protein] <=> trans-Tetradec-2-enoyl-[acp] + H2O (R04568, EC 4.2.1.59). Catalysed by 3-hydroxyacyl-[acyl-carrier-protein] dehydratase: SPYCA_0572.
24) trans-Tetradec-2-enoyl-[acp] <=> Tetradecanoyl-[acp]. Tetradecanoyl-[acp] + NAD+ <=> trans-Tetradec-2-enoyl-[acp] + NADH + H+ (R04966, EC 1.3.1.9). Catalysed by enoyl-[acyl-carrier protein] reductase I: SPYCA_2113; enoyl-[acyl-carrier protein] reductase II: SPYCA_0429. Alternatively: Tetradecanoyl-[acp] + NADP+ <=> trans-Tetradec-2-enoyl-[acp] + NADPH + H+ (R04967, EC 1.3.1.10). Catalysed by enoyl-[acyl-carrier protein] reductase I: SPYCA_2113.
25) Tetradecanoyl-[acp] + Malonyl-[acyl-carrier protein] <=> 3-Oxohexadecanoyl-[acp]. Tetradecanoyl-[acp] + Malonyl-[acyl-carrier protein] <=> 3-Oxohexadecanoyl-[acp] + CO2 + Acyl-carrier protein (R04968, EC 2.3.1.179). Catalysed by 3-oxoacyl-[acyl-carrier-protein] synthase II: SPYCA_2385.
26) 3-Oxohexadecanoyl-[acp] <=> (3R)-3-Hydroxypalmitoyl-[acyl-carrier protein]. Reaction R04543.
27) (3R)-3-Hydroxypalmitoyl-[acyl-carrier protein] <=> trans-Hexadec-2-enoyl-[acp]. (3R)-3-Hydroxypalmitoyl-[acyl-carrier protein] <=> trans-Hexadec-2-enoyl-[acp] + H2O (R04544, EC 4.2.1.59). Catalysed by 3-hydroxyacyl-[acyl-carrier-protein] dehydratase: SPYCA_0572.
28) trans-Hexadec-2-enoyl-[acp] <=> Hexadecanoyl-[acp]. Hexadecanoyl-[acp] + NAD+ <=> trans-Hexadec-2-enoyl-[acp] + NADH + H+ (R04969, EC 1.3.1.9). Catalysed by enoyl-[acyl-carrier protein] reductase I: SPYCA_2113; enoyl-[acyl-carrier protein] reductase II: SPYCA_0429. Alternatively: Hexadecanoyl-[acp] + NADP+ <=> trans-Hexadec-2-enoyl-[acp] + NADPH + H+ (R04970, EC 1.3.1.10). Catalysed by enoyl-[acyl-carrier protein] reductase I: SPYCA_2113.

[Reaction sequence 2 (genes listed for only part of it)]
1) Palmitoyl-CoA <=> trans-Hexadec-2-enoyl-CoA. Palmitoyl-CoA + FAD <=> trans-Hexadec-2-enoyl-CoA + FADH2 (R01279, EC 1.3.8.8). Catalysed by long-chain-acyl-CoA dehydrogenase: SPYCA_3549.
2) trans-Hexadec-2-enoyl-CoA <=> (S)-3-Hydroxyhexadecanoyl-CoA. (S)-3-Hydroxyhexadecanoyl-CoA <=> trans-Hexadec-2-enoyl-CoA + H2O (R04738, EC 4.2.1.17). Catalysed by enoyl-CoA hydratase: SPYCA_2591.
3) (S)-3-Hydroxyhexadecanoyl-CoA <=> 3-Oxopalmitoyl-CoA. (S)-3-Hydroxyhexadecanoyl-CoA + NAD+ <=> 3-Oxopalmitoyl-CoA + NADH + H+ (R04737, EC 1.1.1.35). Catalysed by 3-hydroxyacyl-CoA dehydrogenase: SPYCA_2579.
4) 3-Oxopalmitoyl-CoA <=> Tetradecanoyl-CoA + Acetyl-CoA. Reaction R03991.
5) Tetradecanoyl-CoA <=> trans-Tetradec-2-enoyl-CoA. Tetradecanoyl-CoA + FAD <=> trans-Tetradec-2-enoyl-CoA + FADH2 (R03990, EC 1.3.8.8). Catalysed by long-chain-acyl-CoA dehydrogenase: SPYCA_3549.
6) trans-Tetradec-2-enoyl-CoA <=> (S)-3-Hydroxytetradecanoyl-CoA. (S)-3-Hydroxytetradecanoyl-CoA <=> trans-Tetradec-2-enoyl-CoA + H2O (R04740, EC 4.2.1.17). Catalysed by enoyl-CoA hydratase: SPYCA_2591.
7) (S)-3-Hydroxytetradecanoyl-CoA <=> 3-Oxotetradecanoyl-CoA. (S)-3-Hydroxytetradecanoyl-CoA + NAD+ <=> 3-Oxotetradecanoyl-CoA + NADH (R04739, EC 1.1.1.35). Catalysed by 3-hydroxyacyl-CoA dehydrogenase: SPYCA_2579.
8) 3-Oxotetradecanoyl-CoA <=> Lauroyl-CoA + Acetyl-CoA. Reaction R03858.
9) Lauroyl-CoA <=> 2-trans-Dodecenoyl-CoA. Lauroyl-CoA + FAD <=> 2-trans-Dodecenoyl-CoA + FADH2 (R03857, EC 1.3.8.8). Catalysed by long-chain-acyl-CoA dehydrogenase: SPYCA_3549.
10) 2-trans-Dodecenoyl-CoA <=> (S)-3-Hydroxydodecanoyl-CoA. (S)-3-Hydroxydodecanoyl-CoA <=> 2-trans-Dodecenoyl-CoA + H2O (R04170, EC 4.2.1.17). Catalysed by enoyl-CoA hydratase: SPYCA_2591.
11) (S)-3-Hydroxydodecanoyl-CoA <=> 3-Oxododecanoyl-CoA. (S)-3-Hydroxydodecanoyl-CoA + NAD+ <=> 3-Oxododecanoyl-CoA + NADH + H+ (R04741, EC 1.1.1.35). Catalysed by 3-hydroxyacyl-CoA dehydrogenase: SPYCA_2579.
12) 3-Oxododecanoyl-CoA <=> Decanoyl-CoA + Acetyl-CoA. Reaction R04742.
13) Decanoyl-CoA <=> trans-Dec-2-enoyl-CoA. Decanoyl-CoA + FAD <=> trans-Dec-2-enoyl-CoA + FADH2 (R04754, EC 1.3.8.8). Catalysed by long-chain-acyl-CoA dehydrogenase: SPYCA_3549.
14) trans-Dec-2-enoyl-CoA <=> (S)-Hydroxydecanoyl-CoA. (S)-Hydroxydecanoyl-CoA <=> trans-Dec-2-enoyl-CoA + H2O (R04744, EC 4.2.1.17). Catalysed by enoyl-CoA hydratase: SPYCA_2591.
15) (S)-Hydroxydecanoyl-CoA <=> 3-Oxodecanoyl-CoA. (S)-Hydroxydecanoyl-CoA + NAD+ <=> 3-Oxodecanoyl-CoA + NADH + H+ (R04743, EC 1.1.1.35). Catalysed by 3-hydroxyacyl-CoA dehydrogenase: SPYCA_2579.
16) 3-Oxodecanoyl-CoA <=> Octanoyl-CoA + Acetyl-CoA. Reaction R03778.
17) Octanoyl-CoA <=> trans-Oct-2-enoyl-CoA. Octanoyl-CoA + FAD <=> trans-Oct-2-enoyl-CoA + FADH2 (R03777, EC 1.3.8.8). Catalysed by long-chain-acyl-CoA dehydrogenase: SPYCA_3549.
18) trans-Oct-2-enoyl-CoA <=> (S)-3-Hydroxyoctanoyl-CoA. (S)-3-Hydroxyoctanoyl-CoA <=> trans-Oct-2-enoyl-CoA + H2O (R04746, EC 4.2.1.17). Catalysed by enoyl-CoA hydratase: SPYCA_2591.
19) (S)-3-Hydroxyoctanoyl-CoA <=> 3-Oxooctanoyl-CoA. (S)-3-Hydroxyoctanoyl-CoA + NAD+ <=> 3-Oxooctanoyl-CoA + NADH + H+ (R04745, EC 1.1.1.35). Catalysed by 3-hydroxyacyl-CoA dehydrogenase: SPYCA_2579.
20) 3-Oxooctanoyl-CoA <=> Hexanoyl-CoA + Acetyl-CoA. Reaction R04747.
21) Hexanoyl-CoA <=> trans-Hex-2-enoyl-CoA. Hexanoyl-CoA + FAD <=> trans-Hex-2-enoyl-CoA + FADH2 (R04751, EC 1.3.8.8). Catalysed by long-chain-acyl-CoA dehydrogenase: SPYCA_3549.
22) trans-Hex-2-enoyl-CoA <=> (S)-Hydroxyhexanoyl-CoA. (S)-Hydroxyhexanoyl-CoA <=> trans-Hex-2-enoyl-CoA + H2O (R04749, EC 4.2.1.17). Catalysed by enoyl-CoA hydratase: SPYCA_2591.
23) (S)-Hydroxyhexanoyl-CoA <=> 3-Oxohexanoyl-CoA. (S)-Hydroxyhexanoyl-CoA + NAD+ <=> 3-Oxohexanoyl-CoA + NADH + H+ (R04748, EC 1.1.1.35). Catalysed by 3-hydroxyacyl-CoA dehydrogenase: SPYCA_2579.
24) 3-Oxohexanoyl-CoA <=> Butanoyl-CoA + Acetyl-CoA. Reaction R01177.
25) Butanoyl-CoA <=> Crotonoyl-CoA. Reaction R01175.
26) Crotonoyl-CoA <=> (S)-3-Hydroxybutanoyl-CoA. (S)-3-Hydroxybutanoyl-CoA <=> Crotonoyl-CoA + H2O (R03026, EC 4.2.1.17). Catalysed by enoyl-CoA hydratase: SPYCA_2591.
27) (S)-3-Hydroxybutanoyl-CoA <=> Acetoacetyl-CoA. (S)-3-Hydroxybutanoyl-CoA + NAD+ <=> Acetoacetyl-CoA + NADH + H+ (R01975, EC 1.1.1.35). Catalysed by 3-hydroxyacyl-CoA dehydrogenase: SPYCA_2579.
28) Acetoacetyl-CoA <=> Acetyl-CoA. Reaction R00238.

[Reaction sequence 3]
1) 5-Phospho-alpha-D-ribose 1-diphosphate + L-Glutamine <=> 5-Phosphoribosylamine. 5-Phosphoribosylamine + Diphosphate + L-Glutamate <=> L-Glutamine + 5-Phospho-alpha-D-ribose 1-diphosphate + H2O (R01072, EC 2.4.2.14). Catalysed by amidophosphoribosyltransferase: SPYCA_1389.
2) 5-Phosphoribosylamine <=> 5'-Phosphoribosylglycinamide. ATP + 5-Phosphoribosylamine + Glycine <=> ADP + Orthophosphate + 5'-Phosphoribosylglycinamide (R04144, EC 6.3.4.13). Catalysed by phosphoribosylamine---glycine ligase: purD (SPYCA_2542).
3) 5'-Phosphoribosylglycinamide <=> 5'-Phosphoribosyl-N-formylglycinamide. 10-Formyltetrahydrofolate + 5'-Phosphoribosylglycinamide <=> Tetrahydrofolate + 5'-Phosphoribosyl-N-formylglycinamide (R04325, EC 2.1.2.2). Catalysed by phosphoribosylglycinamide formyltransferase 1: SPYCA_0688. Alternatively: Formate + ATP + 5'-Phosphoribosylglycinamide <=> ADP + Orthophosphate + 5'-Phosphoribosyl-N-formylglycinamide (R06974, EC 6.3.1.21). Catalysed by phosphoribosylglycinamide formyltransferase 2: purT (SPYCA_2205).
4) 5'-Phosphoribosyl-N-formylglycinamide <=> 2-(Formamido)-N1-(5'-phosphoribosyl)acetamidine. ATP + 5'-Phosphoribosyl-N-formylglycinamide + L-Glutamine + H2O <=> ADP + Orthophosphate + 2-(Formamido)-N1-(5'-phosphoribosyl)acetamidine + L-Glutamate (R04463, EC 6.3.5.3). Catalysed by phosphoribosylformylglycinamidine synthase subunit PurS: SPYCA_0990; phosphoribosylformylglycinamidine synthase subunit PurQ / glutaminase: purQ (SPYCA_0991); phosphoribosylformylglycinamidine synthase subunit PurL: SPYCA_0148.
5) 2-(Formamido)-N1-(5'-phosphoribosyl)acetamidine <=> Aminoimidazole ribotide. ATP + 2-(Formamido)-N1-(5'-phosphoribosyl)acetamidine <=> ADP + Orthophosphate + Aminoimidazole ribotide (R04208, EC 6.3.3.1). Catalysed by phosphoribosylformylglycinamidine cyclo-ligase: purM (SPYCA_0689).
6) Aminoimidazole ribotide <=> 5-Carboxyamino-1-(5-phospho-D-ribosyl)imidazole. ATP + Aminoimidazole ribotide + HCO3- <=> ADP + Orthophosphate + 5-Carboxyamino-1-(5-phospho-D-ribosyl)imidazole (R07404, EC 6.3.4.18). Catalysed by 5-(carboxyamino)imidazole ribonucleotide synthase: SPYCA_2516.
7) 5-Carboxyamino-1-(5-phospho-D-ribosyl)imidazole <=> 1-(5-Phospho-D-ribosyl)-5-amino-4-imidazolecarboxylate (R07405, EC 5.4.99.18). Catalysed by 5-(carboxyamino)imidazole ribonucleotide mutase: purE (SPYCA_2517).
8) 1-(5-Phospho-D-ribosyl)-5-amino-4-imidazolecarboxylate <=> 1-(5'-Phosphoribosyl)-5-amino-4-(N-succinocarboxamide)-imidazole. ATP + 1-(5-Phospho-D-ribosyl)-5-amino-4-imidazolecarboxylate + L-Aspartate <=> ADP + Orthophosphate + 1-(5'-Phosphoribosyl)-5-amino-4-(N-succinocarboxamide)-imidazole (R04591, EC 6.3.2.6). Catalysed by phosphoribosylaminoimidazole-succinocarboxamide synthase: SPYCA_0985.
9) 1-(5'-Phosphoribosyl)-5-amino-4-(N-succinocarboxamide)-imidazole <=> 1-(5'-Phosphoribosyl)-5-amino-4-imidazolecarboxamide. 1-(5'-Phosphoribosyl)-5-amino-4-(N-succinocarboxamide)-imidazole <=> Fumarate + 1-(5'-Phosphoribosyl)-5-amino-4-imidazolecarboxamide (R04559, EC 4.3.2.2). Catalysed by adenylosuccinate lyase: SPYCA_1588.
10) 1-(5'-Phosphoribosyl)-5-amino-4-imidazolecarboxamide <=> 1-(5'-Phosphoribosyl)-5-formamido-4-imidazolecarboxamide. 10-Formyltetrahydrofolate + 1-(5'-Phosphoribosyl)-5-amino-4-imidazolecarboxamide <=> Tetrahydrofolate + 1-(5'-Phosphoribosyl)-5-formamido-4-imidazolecarboxamide (R04560, EC 2.1.2.3). Catalysed by phosphoribosylaminoimidazolecarboxamide formyltransferase / IMP cyclohydrolase: SPYCA_3440.
11) 1-(5'-Phosphoribosyl)-5-formamido-4-imidazolecarboxamide <=> IMP. IMP + H2O <=> 1-(5'-Phosphoribosyl)-5-formamido-4-imidazolecarboxamide (R01127, EC 3.5.4.10). Catalysed by phosphoribosylaminoimidazolecarboxamide formyltransferase / IMP cyclohydrolase: SPYCA_3440.

[Reaction sequence 4 (genes listed for only part of it)]
1) Acetyl-CoA + Oxaloacetate <=> Citrate. Citrate + CoA <=> Acetyl-CoA + H2O + Oxaloacetate (R00351, EC 2.3.3.1). Catalysed by citrate synthase: gltA (SPYCA_1886), SPYCA_3240.
2) Citrate <=> Isocitrate. Citrate <=> cis-Aconitate + H2O (R01325, EC 4.2.1.3). Catalysed by aconitate hydratase A / 2-methylisocitrate dehydratase: SPYCA_2237. Then: Isocitrate <=> cis-Aconitate + H2O (R01900, EC 4.2.1.3). Catalysed by aconitate hydratase A / 2-methylisocitrate dehydratase: SPYCA_2237. Alternatively: Citrate <=> Isocitrate (R01324, EC 4.2.1.3). Catalysed by aconitate hydratase A / 2-methylisocitrate dehydratase: SPYCA_2237.
3) Isocitrate <=> 2-Oxoglutarate. Isocitrate + NADP+ <=> Oxalosuccinate + NADPH + H+ (R01899, EC 1.1.1.42). Catalysed by isocitrate dehydrogenase: SPYCA_0558. Then: Oxalosuccinate <=> 2-Oxoglutarate + CO2 (R00268, EC 1.1.1.42). Catalysed by isocitrate dehydrogenase: SPYCA_0558. Alternatively: Isocitrate + NADP+ <=> 2-Oxoglutarate + CO2 + NADPH + H+ (R00267, EC 1.1.1.42). Catalysed by isocitrate dehydrogenase: SPYCA_0558.
4) 2-Oxoglutarate + Enzyme N6-(lipoyl)lysine => [Dihydrolipoyllysine-residue succinyltransferase] S-succinyldihydrolipoyllysine. 2-Oxoglutarate + Thiamin diphosphate <=> 3-Carboxy-1-hydroxypropyl-ThPP + CO2 (R00621, EC 1.2.4.2). Catalysed by 2-oxoglutarate dehydrogenase E1 component: sucA (SPYCA_0114). Then: 3-Carboxy-1-hydroxypropyl-ThPP + Enzyme N6-(lipoyl)lysine <=> [Dihydrolipoyllysine-residue succinyltransferase] S-succinyldihydrolipoyllysine + Thiamin diphosphate (R03316, EC 1.2.4.2). Catalysed by 2-oxoglutarate dehydrogenase E1 component: sucA. Alternatively: 2-Oxoglutarate + Enzyme N6-(lipoyl)lysine <=> [Dihydrolipoyllysine-residue succinyltransferase] S-succinyldihydrolipoyllysine + CO2 (R01700, EC 1.2.4.2). Catalysed by 2-oxoglutarate dehydrogenase E1 component: sucA.
5) [Dihydrolipoyllysine-residue succinyltransferase] S-succinyldihydrolipoyllysine => Succinyl-CoA + Enzyme N6-(dihydrolipoyl)lysine. Succinyl-CoA + Enzyme N6-(dihydrolipoyl)lysine <=> CoA + [Dihydrolipoyllysine-residue succinyltransferase] S-succinyldihydrolipoyllysine (R02570, EC 2.3.1.61). Catalysed by 2-oxoglutarate dehydrogenase E2 component (dihydrolipoamide succinyltransferase): SPYCA_0115.
6) Enzyme N6-(dihydrolipoyl)lysine <=> Enzyme N6-(lipoyl)lysine. Reaction R07618.
Alternative to steps 4-5: 2-Oxoglutarate <=> Succinyl-CoA. 2 Reduced ferredoxin + Succinyl-CoA + CO2 + 2 H+ <=> 2 Oxidized ferredoxin + 2-Oxoglutarate + CoA (R01197, EC 1.2.7.11, 1.2.7.3). Catalysed by 2-oxoglutarate/2-oxoacid ferredoxin oxidoreductase subunit alpha: SPYCA_1423; 2-oxoglutarate/2-oxoacid ferredoxin oxidoreductase subunit beta: SPYCA_1422.
7) Succinyl-CoA <=> Succinate. ATP + Succinate + CoA <=> ADP + Orthophosphate + Succinyl-CoA (R00405, EC 6.2.1.5). Catalysed by succinyl-CoA synthetase alpha subunit: SPYCA_0112; succinyl-CoA synthetase beta subunit: sucC (SPYCA_0234).
8) Succinate <=> Fumarate. Quinone + Succinate <=> Hydroquinone + Fumarate (R02164, EC 1.3.5.1). Catalysed by succinate dehydrogenase flavoprotein subunit: sdhA (SPYCA_2839); succinate dehydrogenase iron-sulfur subunit: sdhB (SPYCA_0106); succinate dehydrogenase cytochrome b subunit: SPYCA_2841; succinate dehydrogenase membrane anchor subunit: SPYCA_2840.
9) Fumarate <=> (S)-Malate. (S)-Malate <=> Fumarate + H2O (R01082, EC 4.2.1.2). Catalysed by fumarate hydratase, class I: fumA (SPYCA_0313); fumarate hydratase, class II: fumC (SPYCA_3542).
10) (S)-Malate <=> Oxaloacetate. (S)-Malate + NAD+ <=> Oxaloacetate + NADH + H+ (R00342, EC 1.1.1.37). Catalysed by malate dehydrogenase: SPYCA_0110.

[Reaction sequence 5]
1) Pyruvate <=> (S)-2-Acetolactate. (S)-2-Acetolactate + CO2 <=> 2 Pyruvate (R00226, EC 2.2.1.6). Catalysed by acetolactate synthase I/II/III large subunit: SPYCA_1688; acetolactate synthase I/III small subunit: ilvH (SPYCA_1689).
2) (S)-2-Acetolactate <=> 3-Hydroxy-3-methyl-2-oxobutanoic acid (R05071, EC 1.1.1.86). Catalysed by ketol-acid reductoisomerase: SPYCA_1690.
3) 3-Hydroxy-3-methyl-2-oxobutanoic acid => (R)-2,3-Dihydroxy-3-methylbutanoate. (R)-2,3-Dihydroxy-3-methylbutanoate + NADP+ <=> 3-Hydroxy-3-methyl-2-oxobutanoic acid + NADPH + H+ (R04440, EC 1.1.1.86). Catalysed by ketol-acid reductoisomerase: SPYCA_1690.
Alternative to steps 2-3: (S)-2-Acetolactate => (R)-2,3-Dihydroxy-3-methylbutanoate. (R)-2,3-Dihydroxy-3-methylbutanoate + NADP+ <=> (S)-2-Acetolactate + NADPH + H+ (R04439, EC 1.1.1.86). Catalysed by ketol-acid reductoisomerase: SPYCA_1690.
4) (R)-2,3-Dihydroxy-3-methylbutanoate <=> 3-Methyl-2-oxobutanoic acid. (R)-2,3-Dihydroxy-3-methylbutanoate <=> 3-Methyl-2-oxobutanoic acid + H2O (R04441, EC 4.2.1.9). Catalysed by dihydroxy-acid dehydratase: ilvD (SPYCA_1088).
5) 3-Methyl-2-oxobutanoic acid <=> L-Valine. L-Valine + 2-Oxoglutarate <=> 3-Methyl-2-oxobutanoic acid + L-Glutamate (R01214, EC 2.6.1.42). Catalysed by branched-chain amino acid aminotransferase: ilvE2 (SPYCA_0201).
6) New starting compound: 2-Oxobutanoate <=> (S)-2-Aceto-2-hydroxybutanoate. Pyruvate + 2-Oxobutanoate <=> (S)-2-Aceto-2-hydroxybutanoate + CO2 (R08648, EC 2.2.1.6). Catalysed by acetolactate synthase I/II/III large subunit: SPYCA_1688; acetolactate synthase I/III small subunit: ilvH.
7) (S)-2-Aceto-2-hydroxybutanoate <=> (R)-3-Hydroxy-3-methyl-2-oxopentanoate (R05069, EC 1.1.1.86). Catalysed by ketol-acid reductoisomerase: SPYCA_1690.
8) (R)-3-Hydroxy-3-methyl-2-oxopentanoate => (R)-2,3-Dihydroxy-3-methylpentanoate. (R)-2,3-Dihydroxy-3-methylpentanoate + NADP+ <=> (R)-3-Hydroxy-3-methyl-2-oxopentanoate + NADPH + H+ (R05068, EC 1.1.1.86). Catalysed by ketol-acid reductoisomerase: SPYCA_1690.
9) (R)-2,3-Dihydroxy-3-methylpentanoate <=> (S)-3-Methyl-2-oxopentanoic acid. (R)-2,3-Dihydroxy-3-methylpentanoate <=> (S)-3-Methyl-2-oxopentanoic acid + H2O (R05070, EC 4.2.1.9). Catalysed by dihydroxy-acid dehydratase: ilvD.
10) (S)-3-Methyl-2-oxopentanoic acid <=> L-Isoleucine. L-Isoleucine + 2-Oxoglutarate <=> (S)-3-Methyl-2-oxopentanoic acid + L-Glutamate (R02199, EC 2.6.1.42). Catalysed by branched-chain amino acid aminotransferase: ilvE2.

[Reaction sequence 6]
1) 5-Phospho-alpha-D-ribose 1-diphosphate <=> 1-(5-Phospho-D-ribosyl)-ATP. 1-(5-Phospho-D-ribosyl)-ATP + Diphosphate <=> ATP + 5-Phospho-alpha-D-ribose 1-diphosphate (R01071, EC 2.4.2.17). Catalysed by ATP phosphoribosyltransferase: hisG (SPYCA_2799); ATP phosphoribosyltransferase regulatory subunit: SPYCA_2292.
2) 1-(5-Phospho-D-ribosyl)-ATP <=> Phosphoribosyl-AMP. 1-(5-Phospho-D-ribosyl)-ATP + H2O <=> Phosphoribosyl-AMP + Diphosphate (R04035, EC 3.6.1.31). Catalysed by phosphoribosyl-ATP pyrophosphohydrolase: SPYCA_0029.
3) Phosphoribosyl-AMP <=> 5-(5-Phospho-D-ribosylaminoformimino)-1-(5-phosphoribosyl)-imidazole-4-carboxamide. Phosphoribosyl-AMP + H2O <=> 5-(5-Phospho-D-ribosylaminoformimino)-1-(5-phosphoribosyl)-imidazole-4-carboxamide (R04037, EC 3.5.4.19). Catalysed by phosphoribosyl-AMP cyclohydrolase: hisI (SPYCA_1388).
4) 5-(5-Phospho-D-ribosylaminoformimino)-1-(5-phosphoribosyl)-imidazole-4-carboxamide <=> N-(5'-Phospho-D-1'-ribulosylformimino)-5-amino-1-(5''-phospho-D-ribosyl)-4-imidazolecarboxamide (R04640, EC 5.3.1.16). Catalysed by phosphoribosylformimino-5-aminoimidazole carboxamide ribotide isomerase: SPYCA_3537.
5) N-(5'-Phospho-D-1'-ribulosylformimino)-5-amino-1-(5''-phospho-D-ribosyl)-4-imidazolecarboxamide <=> D-erythro-1-(Imidazol-4-yl)glycerol 3-phosphate. N-(5'-Phospho-D-1'-ribulosylformimino)-5-amino-1-(5''-phospho-D-ribosyl)-4-imidazolecarboxamide + L-Glutamine <=> D-erythro-1-(Imidazol-4-yl)glycerol 3-phosphate + 1-(5'-Phosphoribosyl)-5-amino-4-imidazolecarboxamide + L-Glutamate (R04558, EC 4.3.2.10). Catalysed by imidazole glycerol-phosphate synthase subunit HisF: hisF (SPYCA_3536); imidazole glycerol-phosphate synthase subunit HisH: hisH (SPYCA_3538).
6) D-erythro-1-(Imidazol-4-yl)glycerol 3-phosphate <=> 3-(Imidazol-4-yl)-2-oxopropyl phosphate. D-erythro-1-(Imidazol-4-yl)glycerol 3-phosphate <=> 3-(Imidazol-4-yl)-2-oxopropyl phosphate + H2O (R03457, EC 4.2.1.19). Catalysed by imidazoleglycerol-phosphate dehydratase: hisB (SPYCA_3539).
7) 3-(Imidazol-4-yl)-2-oxopropyl phosphate <=> L-Histidinol phosphate. L-Histidinol phosphate + 2-Oxoglutarate <=> 3-(Imidazol-4-yl)-2-oxopropyl phosphate + L-Glutamate (R03243, EC 2.6.1.9). Catalysed by histidinol-phosphate aminotransferase: SPYCA_3055.
8) L-Histidinol phosphate <=> L-Histidinol. L-Histidinol phosphate + H2O <=> L-Histidinol + Orthophosphate (R03013, EC 3.1.3.15). Catalysed by histidinol-phosphatase: SPYCA_2999.
9) L-Histidinol <=> L-Histidinal. L-Histidinol + NAD+ <=> L-Histidinal + NADH + H+ (R03012, EC 1.1.1.23). Catalysed by histidinol dehydrogenase: hisD (SPYCA_2798).
10) L-Histidinal <=> L-Histidine. L-Histidinal + H2O + NAD+ <=> L-Histidine + NADH + H+ (R01163, EC 1.1.1.23). Catalysed by histidinol dehydrogenase: hisD.

[Reaction sequence 7 (genes listed for only part of it)]
1) L-Aspartate <=> 4-Phospho-L-aspartate. ATP + L-Aspartate <=> ADP + 4-Phospho-L-aspartate (R00480, EC 2.7.2.4). Catalysed by aspartate kinase: SPYCA_2987.
2) 4-Phospho-L-aspartate <=> L-Aspartate 4-semialdehyde. L-Aspartate 4-semialdehyde + Orthophosphate + NADP+ <=> 4-Phospho-L-aspartate + NADPH + H+ (R02291, EC 1.2.1.11). Catalysed by aspartate-semialdehyde dehydrogenase: asd (SPYCA_3416).
3) L-Aspartate 4-semialdehyde <=> (2S,4S)-4-Hydroxy-2,3,4,5-tetrahydrodipicolinate. L-Aspartate 4-semialdehyde + Pyruvate <=> (2S,4S)-4-Hydroxy-2,3,4,5-tetrahydrodipicolinate + H2O (R10147, EC 4.3.3.7). Catalysed by 4-hydroxy-tetrahydrodipicolinate synthase: SPYCA_1863.
4) (2S,4S)-4-Hydroxy-2,3,4,5-tetrahydrodipicolinate <=> 2,3,4,5-Tetrahydrodipicolinate. 2,3,4,5-Tetrahydrodipicolinate + NAD+ + H2O <=> (2S,4S)-4-Hydroxy-2,3,4,5-tetrahydrodipicolinate + NADH + H+ (R04198, EC 1.17.1.8). Catalysed by 4-hydroxy-tetrahydrodipicolinate reductase: SPYCA_3387. Alternatively: 2,3,4,5-Tetrahydrodipicolinate + NADP+ + H2O <=> (2S,4S)-4-Hydroxy-2,3,4,5-tetrahydrodipicolinate + NADPH + H+ (R04199, EC 1.17.1.8). Catalysed by 4-hydroxy-tetrahydrodipicolinate reductase: SPYCA_3387.
5) 2,3,4,5-Tetrahydrodipicolinate <=> N-Succinyl-2-L-amino-6-oxoheptanedioate. Succinyl-CoA + 2,3,4,5-Tetrahydrodipicolinate + H2O <=> CoA + N-Succinyl-2-L-amino-6-oxoheptanedioate (R04365, EC 2.3.1.117). Catalysed by 2,3,4,5-tetrahydropyridine-2,6-dicarboxylate N-succinyltransferase: dapD (SPYCA_3114).
6) N-Succinyl-2-L-amino-6-oxoheptanedioate <=> N-Succinyl-LL-2,6-diaminoheptanedioate. N-Succinyl-LL-2,6-diaminoheptanedioate + 2-Oxoglutarate <=> N-Succinyl-2-L-amino-6-oxoheptanedioate + L-Glutamate (R04475, EC 2.6.1.17). Catalysed by acetylornithine/N-succinyldiaminopimelate aminotransferase: argD (SPYCA_1282).
7) N-Succinyl-LL-2,6-diaminoheptanedioate <=> LL-2,6-Diaminoheptanedioate. N-Succinyl-LL-2,6-diaminoheptanedioate + H2O <=> Succinate + LL-2,6-Diaminoheptanedioate (R02734, EC 3.5.1.18). Catalysed by succinyl-diaminopimelate desuccinylase: SPYCA_2786.
8) LL-2,6-Diaminoheptanedioate <=> meso-2,6-Diaminoheptanedioate (R02735, EC 5.1.1.7). Catalysed by diaminopimelate epimerase: dapF (SPYCA_3404).
9) meso-2,6-Diaminoheptanedioate <=> L-Lysine. Reaction R00451.

[Reaction sequence 8]
1) ADP <=> dADP. dADP + Thioredoxin disulfide + H2O <=> Thioredoxin + ADP (R02017, EC 1.17.4.1). Catalysed by ribonucleoside-diphosphate reductase alpha chain: SPYCA_2035; ribonucleoside-diphosphate reductase beta chain: nrdF (SPYCA_2037).
2) dADP <=> dATP. ATP + dADP <=> ADP + dATP (R01137, EC 2.7.4.6). Catalysed by nucleoside-diphosphate kinase: ndk (SPYCA_0687).
3) New starting compound: GDP <=> dGDP. dGDP + Thioredoxin disulfide + H2O <=> GDP + Thioredoxin (R02019, EC 1.17.4.1). Catalysed by ribonucleoside-diphosphate reductase alpha chain: SPYCA_2035; ribonucleoside-diphosphate reductase beta chain: nrdF.
4) dGDP <=> dGTP. ATP + dGDP <=> ADP + dGTP (R01857, EC 2.7.4.6). Catalysed by nucleoside-diphosphate kinase: ndk.
5) New starting compound: CDP <=> dCDP. dCDP + Thioredoxin disulfide + H2O <=> Thioredoxin + CDP (R02024, EC 1.17.4.1). Catalysed by ribonucleoside-diphosphate reductase alpha chain: SPYCA_2035; ribonucleoside-diphosphate reductase beta chain: nrdF.
6) dCDP <=> dCTP. ATP + dCDP <=> ADP + dCTP (R02326, EC 2.7.4.6). Catalysed by nucleoside-diphosphate kinase: ndk.
7) New starting compound: UDP <=> dUDP. dUDP + Thioredoxin disulfide + H2O <=> Thioredoxin + UDP (R02018, EC 1.17.4.1). Catalysed by ribonucleoside-diphosphate reductase alpha chain: SPYCA_2035; ribonucleoside-diphosphate reductase beta chain: nrdF.
8) dUDP <=> dUTP. ATP + dUDP <=> ADP + dUTP (R02331, EC 2.7.4.6). Catalysed by nucleoside-diphosphate kinase: ndk.

[Reaction sequence 9]
1) Phosphoenolpyruvate + D-Erythrose 4-phosphate <=> 2-Dehydro-3-deoxy-D-arabino-heptonate 7-phosphate. Phosphoenolpyruvate + D-Erythrose 4-phosphate + H2O <=> 2-Dehydro-3-deoxy-D-arabino-heptonate 7-phosphate + Orthophosphate (R01826, EC 2.5.1.54). Catalysed by 3-deoxy-7-phosphoheptulonate synthase: SPYCA_0130.
2) 2-Dehydro-3-deoxy-D-arabino-heptonate 7-phosphate <=> 3-Dehydroquinate. 2-Dehydro-3-deoxy-D-arabino-heptonate 7-phosphate <=> 3-Dehydroquinate + Orthophosphate (R03083, EC 4.2.3.4). Catalysed by 3-dehydroquinate synthase: aroB (SPYCA_1978).
3) 3-Dehydroquinate <=> 3-Dehydroshikimate. 3-Dehydroquinate <=> 3-Dehydroshikimate + H2O (R03084, EC 4.2.1.10). Catalysed by 3-dehydroquinate dehydratase II: SPYCA_1651.
4) 3-Dehydroshikimate <=> Shikimate. Shikimate + NADP+ <=> 3-Dehydroshikimate + NADPH + H+ (R02413, EC 1.1.1.25). Catalysed by shikimate dehydrogenase: SPYCA_3101.
5) Shikimate <=> Shikimate 3-phosphate. ATP + Shikimate <=> ADP + Shikimate 3-phosphate (R02412, EC 2.7.1.71). Catalysed by shikimate kinase: SPYCA_1977.
6) Shikimate 3-phosphate <=> 5-O-(1-Carboxyvinyl)-3-phosphoshikimate. Phosphoenolpyruvate + Shikimate 3-phosphate <=> Orthophosphate + 5-O-(1-Carboxyvinyl)-3-phosphoshikimate (R03460, EC 2.5.1.19). Catalysed by 3-phosphoshikimate 1-carboxyvinyltransferase: aroA (SPYCA_0814).
7) 5-O-(1-Carboxyvinyl)-3-phosphoshikimate <=> Chorismate. 5-O-(1-Carboxyvinyl)-3-phosphoshikimate <=> Chorismate + Orthophosphate (R01714, EC 4.2.3.5). Catalysed by chorismate synthase: SPYCA_2111.

[Reaction sequence 10 (genes listed for only part of it)]
1) Oxaloacetate <=> Phosphoenolpyruvate. ATP + Oxaloacetate <=> ADP + Phosphoenolpyruvate + CO2 (R00341, EC 4.1.1.49). Catalysed by phosphoenolpyruvate carboxykinase (ATP): SPYCA_2398.
2) Phosphoenolpyruvate <=> 2-Phospho-D-glycerate. Reaction R00658.
3) 2-Phospho-D-glycerate <=> 3-Phospho-D-glycerate (R01518, EC 5.4.2.11). Catalysed by 2,3-bisphosphoglycerate-dependent phosphoglycerate mutase: SPYCA_3112.
4) 3-Phospho-D-glycerate <=> 3-Phospho-D-glyceroyl phosphate. ATP + 3-Phospho-D-glycerate <=> ADP + 3-Phospho-D-glyceroyl phosphate (R01512, EC 2.7.2.3). Catalysed by phosphoglycerate kinase: pgk (SPYCA_1242).
5) 3-Phospho-D-glyceroyl phosphate <=> D-Glyceraldehyde 3-phosphate. D-Glyceraldehyde 3-phosphate + Orthophosphate + NAD+ <=> 3-Phospho-D-glyceroyl phosphate + NADH + H+ (R01061, EC 1.2.1.12). Catalysed by glyceraldehyde 3-phosphate dehydrogenase (phosphorylating): gapA (SPYCA_1243).
6) D-Glyceraldehyde 3-phosphate <=> Glycerone phosphate (R01015, EC 5.3.1.1). Catalysed by triosephosphate isomerase (TIM): SPYCA_1071.
7) Glycerone phosphate + D-Glyceraldehyde 3-phosphate <=> D-Fructose 1,6-bisphosphate. D-Fructose 1,6-bisphosphate <=> Glycerone phosphate + D-Glyceraldehyde 3-phosphate (R01068, EC 4.1.2.13). Catalysed by fructose-bisphosphate aldolase, class I: SPYCA_1241.
8) D-Fructose 1,6-bisphosphate <=> D-Fructose 6-phosphate. D-Fructose 1,6-bisphosphate + H2O <=> D-Fructose 6-phosphate + Orthophosphate (R00762, EC 3.1.3.11). Catalysed by fructose-1,6-bisphosphatase II / sedoheptulose-1,7-bisphosphatase: glpX (SPYCA_2627).

[Reaction sequence 11]
1) D-Fructose 6-phosphate <=> D-Glucosamine 6-phosphate. L-Glutamine + D-Fructose 6-phosphate <=> L-Glutamate + D-Glucosamine 6-phosphate (R00768, EC 2.6.1.16). Catalysed by glutamine---fructose-6-phosphate transaminase (isomerizing): glmS (SPYCA_1289).

This pathway is Metabolic pathways - Sphingopyxis sp. FD7.
KEGG pathway spfd01100
Class: Pathway map
